Dioxin degradation in Ruminococcus sp. SR1/5
Subsystem of Path2Models BMID000000142583, a genome-scale metabolic model of Ruminococcus sp. SR1/5. It holds 1 reaction and 1 gene.
The model assigns no subsystems; reactions are grouped by the KEGG pathway of their KEGG reaction, so a group may be only a fragment of its pathway. Arrows are two-way because the pipeline did not curate directions.

1. acetaldehyde:NAD+ oxidoreductase (CoA-acetylating), EC 1.2.1.10
   H(+) + NADH(2-) + acetyl-CoA(4-) ⇌ CoA + acetaldehyde + NAD(+)  (intracellular)
   Genes: CK1_24440
   KEGG R00228